Pathway: Pentose and glucuronate interconversions - Bacillus sp. Pc3
KEGG pathway bacp00040
Organism: Bacillus sp. Pc3 (Prokaryotes > Bacteria > Bacilli > Bacillus)
Projected from a reference pathway through KEGG orthologs, so not all of it need apply to this organism.
Only part of this genome's gene assignments is listed here.
Class: Metabolism > Carbohydrate metabolism

Galacturonate degradation, bacteria, galacturonate => pyruvate + glyceraldehyde-3P (module M00631, complete in this genome)
1. D-Galacturonate <=> D-Tagaturonate (R01983, EC 5.3.1.12). Catalysed by glucuronate isomerase: SB24_03615.
2. D-Tagaturonate => D-Altronate. D-Altronate + NAD+ <=> D-Tagaturonate + NADH + H+ (R02555, EC 1.1.1.58). Catalysed by tagaturonate reductase: SB24_03600.
3. D-Altronate => 2-Dehydro-3-deoxy-D-gluconate. D-Altronate <=> 2-Dehydro-3-deoxy-D-gluconate + H2O (R01540, EC 4.2.1.7). Catalysed by altronate hydrolase: SB24_03595.
4. 2-Dehydro-3-deoxy-D-gluconate <=> 2-Dehydro-3-deoxy-6-phospho-D-gluconate. ATP + 2-Dehydro-3-deoxy-D-gluconate <=> ADP + 2-Dehydro-3-deoxy-6-phospho-D-gluconate (R01541, EC 2.7.1.45). Catalysed by 2-dehydro-3-deoxygluconokinase: SB24_00715.
5. 2-Dehydro-3-deoxy-6-phospho-D-gluconate <=> Pyruvate + D-Glyceraldehyde 3-phosphate. 2-Dehydro-3-deoxy-6-phospho-D-gluconate <=> D-Glyceraldehyde 3-phosphate + Pyruvate (R05605, EC 4.1.2.14). Catalysed by 2-dehydro-3-deoxyphosphogluconate aldolase / (4S)-4-hydroxy-2-oxoglutarate aldolase: SB24_00705.

Further reactions
  UDP-glucose <=> UDP-glucuronate. UDP-glucose + H2O + 2 NAD+ <=> UDP-glucuronate + 2 NADH + 2 H+ (R00286, EC 1.1.1.22). Catalysed by UDPglucose 6-dehydrogenase: SB24_11980, SB24_12330.
  Xylitol <=> D-Xylulose. Xylitol + NAD+ <=> D-Xylulose + NADH + H+ (R01896, EC 1.1.1.14). Catalysed by L-iditol 2-dehydrogenase: SB24_06605.
  D-Xylulose <=> D-Xylulose 5-phosphate. ATP + D-Xylulose <=> ADP + D-Xylulose 5-phosphate (R01639, EC 2.7.1.17). Catalysed by xylulokinase: SB24_00980.
  D-Glucuronate <=> D-Fructuronate (R01482, EC 5.3.1.12). Catalysed by glucuronate isomerase: SB24_03615.
  D-Mannonate <=> 2-Dehydro-3-deoxy-D-gluconate. D-Mannonate <=> 2-Dehydro-3-deoxy-D-gluconate + H2O (R05606, EC 4.2.1.8). Catalysed by mannonate dehydratase: SB24_00700.
  D-Xylose <=> D-Xylulose (R01432, EC 5.3.1.5). Catalysed by xylose isomerase: SB24_00985.
  D-Xylulose <=> D-Lyxose (R01898, EC 5.3.1.15). Catalysed by D-lyxose ketol-isomerase: SB24_07605.
  Pectate => 4-(4-Deoxy-alpha-D-gluc-4-enuronosyl)-D-galacturonate. Pectate <=> 4-(4-Deoxy-alpha-D-gluc-4-enuronosyl)-D-galacturonate + Pectate (R02361, EC 4.2.2.2). Catalysed by pectate lyase: SB24_06025.
  D-Ribulose 5-phosphate <=> D-Xylulose 5-phosphate (R01529, EC 5.1.3.1). Catalysed by ribulose-phosphate 3-epimerase: SB24_01895.
  D-Ribulose <=> D-Ribulose 5-phosphate. ATP + D-Ribulose <=> ADP + D-Ribulose 5-phosphate (R01526, EC 2.7.1.16). Catalysed by L-ribulokinase: SB24_15745.
  L-Arabinose <=> L-Ribulose (R01761, EC 5.3.1.4). Catalysed by L-arabinose isomerase: SB24_15740.
  L-Ribulose <=> L-Ribulose 5-phosphate. ATP + L-Ribulose <=> ADP + L-Ribulose 5-phosphate (R02439, EC 2.7.1.16). Catalysed by L-ribulokinase: SB24_15745.
  L-Ribulose 5-phosphate <=> D-Xylulose 5-phosphate (R05850, EC 5.1.3.4). Catalysed by L-ribulose-5-phosphate 4-epimerase: araD (SB24_15750).

Modules complete in this genome
  Galacturonate degradation, bacteria, galacturonate => pyruvate + glyceraldehyde-3P (M00631)
